Cell Wall/Membrane/Envelope Metabolism in an organism or community that the file does not name
Subsystem of SRR9220115.asm1 (Gibbons-Lab/2021_microbiome_course_data), a genome-scale metabolic model of an organism or community that the file does not name. It holds 3 reactions and 3 genes.
The model file names no subsystems; reactions are grouped by the subsystem or pathway that their identifiers have in BiGG, VMH, KEGG or MetaCyc, so a group may be only a fragment of its pathway.

1. Myo-inositol 1-phosphatase (MI1PP_1)
   H2O + 1D-myo-Inositol 1-phosphate → Myo-Inositol + Phosphate  (cytosol)
   Genes: k141_269_12

2. UDP-N-acetylglucosamine diphosphorylase (UAGDP_1)
   N-Acetyl-D-glucosamine 1-phosphate + UTP + H+ → Diphosphate + UDP-N-acetyl-D-glucosamine  (cytosol)
   Genes: k141_24_17

3. UDP-N-acetylglucosamine 1-carboxyvinyltransferase (UAGCVT_1)
   Phosphoenolpyruvate + UDP-N-acetyl-D-glucosamine → Phosphate + UDP-N-acetyl-3-O-(1-carboxyvinyl)-D-glucosamine  (cytosol)
   Genes: k141_81_34

Genes: k141_269_12, k141_81_34, k141_24_17